Aminosugar metabolism in Helicobacter pylori 908
Subsystem of AGORA2 Helicobacter pylori 908, a genome-scale metabolic model of Helicobacter pylori 908, version 2.01. It holds 10 reactions and 12 genes.
Reactions are grouped by the subsystem they have in other AGORA2 strains.

- N-acetyl-D-glucosamine 6-phosphate(2-) ⇌ N-Acetyl-D-glucosamine 1-phosphate in the cytoplasm. Phosphoacetylglucosamine Mutase (EC 5.4.2.3), encoded by HP908_RS05535 or WP_001172182.1.
- N-Acetyl-D-glucosamine 1-phosphate + H+ + UTP → Diphosphate + UDP-N-acetyl-alpha-D-glucosamine(2-) in the cytoplasm. UDP-N-Acetylglucosamine Diphosphorylase (EC 2.7.7.23), encoded by HP908_RS03240 and HP908_RS03240.
- UDP-N-acetyl-alpha-D-glucosamine(2-) ⇌ UDP-N-acetyl-D-galactosamine(2-) in the cytoplasm. UDP-N-Acetylglucosamine 4-Epimerase (EC 5.1.3.7), encoded by HP908_RS05090 or WP_001196136.1.
- (R)-3-Hydroxytetradecanoyl-[acyl-carrier protein] + UDP-N-acetyl-alpha-D-glucosamine(2-) ⇌ acyl carrier protein + UDP-3-O-(3-hydroxytetradecanoyl)-N-acetylglucosamine in the cytoplasm. UDP-N-acetylglucosamine acyltransferase (EC 2.3.1.129), encoded by HP908_RS06485 or WP_000034115.1.
- Phosphoenolpyruvate + UDP-N-acetyl-alpha-D-glucosamine(2-) ⇌ phosphate + UDP-N-acetyl-3-O-(1-carboxyvinyl)-D-glucosamine in the cytoplasm. UDP-N-acetylglucosamine 1-carboxyvinyltransferase (EC 2.5.1.7), encoded by WP_000346461.1 or HP908_RS03090.
- N-acetyl-D-mannosamine 6-phosphate(2-) + H2O + Phosphoenolpyruvate → N-Acetylneuraminate 9-phosphate + phosphate in the cytoplasm. N-Acetylneuraminate 9-Phosphate Pyruvate-Lyase (Pyruvate-Phosphorylating) (EC 2.5.1.57), encoded by WP_000655102.1.
- N-acetyl-D-mannosamine + H2O + Phosphoenolpyruvate → N-acetylneuraminate + phosphate in the cytoplasm. N-acetylneuraminate synthase (EC 2.5.1.56, 4.1.3.19), encoded by WP_000655102.1.
- N-acetylneuraminate + CTP → CMP-N-acetyl-beta-neuraminate(2-) + Diphosphate in the cytoplasm. CMP Sialic Acid Synthase (EC 2.7.7.43), encoded by HP908_RS01635.
- UDP-glucosamine ⇌ UDP-galactosamine in the cytoplasm. UDPglucosamine 4-epimerase, encoded by HP908_RS05090 or WP_001196136.1.
- D-Fructose 6-phosphate + L-glutamine → D-Glucosamine 6-phosphate + L-glutamate in the cytoplasm. Glutamine-Fructose-6-Phosphate Transaminase (EC 2.6.1.16), encoded by HP908_RS07145.